One subsystem of Path2Models BMID000000140713, a genome-scale metabolic model of Desulfovibrio desulfuricans (strain ATCC 27774 / DSM 6949): 4 reactions and 5 genes.
The model assigns no subsystems; reactions are grouped by the KEGG pathway of their KEGG reaction, so a group may be only a fragment of its pathway. Arrows are two-way because the pipeline did not curate directions.

1. R03898, EC 4.2.1.35
   H2O + citraconate(2-) ⇌ D-erythro-3-methylmalate(2-)  (intracellular)
   Genes: Ddes_0506 or Ddes_0507
   KEGG R03898

2. (2R,3S)-3-methylmalate:NAD+ oxidoreductase, EC 1.1.1.85, 1.1.1.n5
   NADH(2-) + CO(2) + 2-oxobutanoate ⇌ D-erythro-3-methylmalate(2-) + NAD(+)  (intracellular)
   Genes: Ddes_0509
   KEGG R00994

3. (R)-2-Methylmalate hydro-lyase, EC 4.2.1.35
   H2O + citraconate(2-) ⇌ D-citramalate(2-)  (intracellular)
   Genes: Ddes_0506 or Ddes_0507
   KEGG R03896

4. pyruvate:pyruvate acetaldehydetransferase (decarboxylating), EC 2.2.1.6, 4.1.3.18
   H(+) + 2 pyruvate ⇌ CO(2) + 2-acetyllactate  (intracellular)
   Genes: Ddes_1903 or Ddes_1904
   KEGG R00006, R00226

Subsystem: C5-Branched dibasic acid metabolism